Alternate Carbon Metabolism in Bifidobacterium longum NCC2705
Subsystem of No description (dengxiao01/model_contorl), a genome-scale metabolic model of Bifidobacterium longum NCC2705. It holds 3 reactions and 3 genes.
The model file names no subsystems; reactions are grouped by the subsystem or pathway that their identifiers have in BiGG, VMH, KEGG or MetaCyc, so a group may be only a fragment of its pathway.

1. mnxr115917, EC 3.5.99.6
   alpha-D-glucosamine 6-phosphate + H2O ⇌ beta-D-fructose 6-phosphate + NH4(+)  (generic compartment 1)
   Genes: nagB;BL1343

2. mnxr146751, EC 5.3.1.5
   D-xylose ⇌ D-xylulose  (generic compartment 1)
   Genes: xylA;BL1704

3. mnxr99877, EC 1.1.1.49, 1.1.1.8, 1.1.1.94, 1.3.1.20
   H(+) + NADPH + dihydroxyacetone phosphate ⇌ NADP(+) + sn-glycerol 3-phosphate  (generic compartment 1)
   Genes: gpsA;BL0346

Genes: nagB;BL1343, xylA;BL1704, gpsA;BL0346